Nucleotide Metabolism in an organism or community that the file does not name
Subsystem of iDT1294 (zoey-rw/soil_microbe_GEMs), a genome-scale metabolic model of an organism or community that the file does not name. It holds 11 reactions and 6 genes.

1. Uridylate kinase (dUMP) (URIDK2r), EC 2.7.4.13, 2.7.4.4, 2.7.4.9
   DUMP + ATP <-> DUDP + ADP  (unknown)
   Genes: RPE_RS14395

2. Adenylate kinase (Inorganic triphosphate) (ADK2), EC 2.7.4.3
   Inorganic triphosphate + AMP <-> ADP + Diphosphate  (unknown)
   Genes: RPE_RS17860

3. GTP diphosphohydrolase (GTPH1), EC 3.6.1.5
   GTP + 2 H2O -> GMP + 2 Phosphate + 2 H+  (unknown)
   Genes: RPE_RS18680

4. Ribonucleoside triphosphate reductase  ATP (RNTR1), EC 1.17.4.2
   Reduced thioredoxin + ATP -> Oxidized thioredoxin + H2O + DATP  (unknown)
   Genes: RPE_RS15920

5. Adenylate kinase (d form) (ADKd)
   DAMP + DATP <-> 2 DADP  (unknown)
   Genes: RPE_RS17860

6. Ribonucleoside triphosphate reductase  GTP (RNTR2), EC 1.17.4.2
   Reduced thioredoxin + GTP -> Oxidized thioredoxin + H2O + DGTP  (unknown)
   Genes: RPE_RS15920

7. Deoxyguanosine kinase (DGNSK), EC 2.7.1.113, 2.7.1.145, 2.7.1.74
   ATP + Deoxyguanosine -> ADP + H+ + DGMP  (unknown)
   Genes: RPE_RS16560

8. CTP synthase  NH3 (CTPS1), EC 6.3.4.2
   UTP + ATP + Ammonium -> Phosphate + ADP + 2 H+ + CTP  (unknown)
   Genes: RPE_RS13015

9. Ribonucleoside triphosphate reductase  CTP (RNTR3), EC 1.17.4.2
   Reduced thioredoxin + CTP -> Oxidized thioredoxin + DCTP + H2O  (unknown)
   Genes: RPE_RS15920

10. DCTP deaminase (DCTPD2), EC 3.5.4.13
   H2O + H+ + CTP -> UTP + Ammonium  (unknown)

11. Ribonucleoside triphosphate reductase  UTP (RNTR4), EC 1.17.4.2
   UTP + Reduced thioredoxin -> Oxidized thioredoxin + DUTP + H2O  (unknown)
   Genes: RPE_RS15920

Genes: RPE_RS14395, RPE_RS13015, RPE_RS17860, RPE_RS18680, RPE_RS15920, RPE_RS16560